Glycerophospholipid metabolism in an organism or community that the file does not name
Subsystem of bin25.fa_assembly.RAST.mdl (vicru93/Community-scale-metabolic-modelling-in-AD), a genome-scale metabolic model of an organism or community that the file does not name. It holds 74 reactions and 10 genes.
The model file names no subsystems; reactions are grouped by the subsystem or pathway that their identifiers have in BiGG, VMH, KEGG or MetaCyc, so a group may be only a fragment of its pathway.

reaction | equation | compartment | EC | gene rule | PMID
rxn08807_c0: Lysophospholipase L1 (2-acylglycerophosphoethanolamine, n-C16:1) (periplasm) | H2O + 1-Acyl-sn-glycero-3-phosphoethanolamine hexadec-9-enoyl <-> H+ + Glycerophosphoethanolamine + hexadecenoate | cytosol | 3.1.1.5 | bin25.fa_assembly.RAST.CDS.1078 | -
rxn08838_c0: Lysophospholipase L2 (2-acylglycerophosphoethanolamine, n-C12:0) | H2O + 2-Acyl-sn-glycero-3-phosphoethanolamine dodecanoyl <-> H+ + Glycerophosphoethanolamine + ddca | cytosol | 3.1.1.5 | bin25.fa_assembly.RAST.CDS.1078 | -
rxn08809_c0: Lysophospholipase L1 (2-acylglycerophosphoethanolamine, n-C18:1) (periplasm) | H2O + L-2-Lysophosphatidylethanolamine <-> H+ + Glycerophosphoethanolamine + octadecenoate | cytosol | 3.1.1.5 | bin25.fa_assembly.RAST.CDS.1078 | -
rxn08841_c0: Lysophospholipase L2 (2-acylglycerophosphoethanolamine, n-C16:0) | H2O + 2-Acyl-sn-glycero-3-phosphoethanolamine (n-C16:0) <-> H+ + Palmitate + Glycerophosphoethanolamine | cytosol | 3.1.1.5 | bin25.fa_assembly.RAST.CDS.1078 | -
rxn08799_c0: Lysophospholipase L1 (2-acylglycerophosphotidate, n-C16:0) (periplasm) | H2O + 1-hexadecanoyl-sn-glycerol 3-phosphate <-> 2 H+ + Glycerol-3-phosphate + Palmitate | cytosol | 3.1.1.5 | bin25.fa_assembly.RAST.CDS.1078 | -
rxn08817_c0: Lysophospholipase L2 (2-acylglycerophosphotidate, n-C12:0) | H2O + 2-dodecanoyl-sn-glycerol 3-phosphate <-> 2 H+ + Glycerol-3-phosphate + ddca | cytosol | 3.1.1.5 | bin25.fa_assembly.RAST.CDS.1078 | -
rxn08796_c0: Lysophospholipase L1 (2-acylglycerophosphotidate, n-C12:0) (periplasm) | H2O + 1-dodecanoyl-sn-glycerol 3-phosphate <-> H+ + Glycerol-3-phosphate + ddca | cytosol | 3.1.1.5 | bin25.fa_assembly.RAST.CDS.1078 | -
rxn08823_c0: Lysophospholipase L2 (2-acylglycerophosphotidate, n-C18:1) | H2O + 2-octadec-11-enoyl-sn-glycerol 3-phosphate <-> 2 H+ + Glycerol-3-phosphate + octadecenoate | cytosol | 3.1.1.5 | bin25.fa_assembly.RAST.CDS.1078 | -
rxn08802_c0: Lysophospholipase L1 (2-acylglycerophosphotidate, n-C18:1) (periplasm) | H2O + 1-octadec-11-enoyl-sn-glycerol 3-phosphate <-> 2 H+ + Glycerol-3-phosphate + octadecenoate | cytosol | 3.1.1.5 | bin25.fa_assembly.RAST.CDS.1078 | -
rxn08822_c0: Lysophospholipase L2 (2-acylglycerophosphotidate, n-C18:0) | H2O + 2-octadecanoyl-sn-glycerol 3-phosphate <-> 2 H+ + Glycerol-3-phosphate + ocdca | cytosol | 3.1.1.5 | bin25.fa_assembly.RAST.CDS.1078 | -
rxn08801_c0: Lysophospholipase L1 (2-acylglycerophosphotidate, n-C18:0) (periplasm) | H2O + 1-octadecanoyl-sn-glycerol 3-phosphate <-> H+ + Glycerol-3-phosphate + ocdca | cytosol | 3.1.1.5 | bin25.fa_assembly.RAST.CDS.1078 | -
rxn08821_c0: Lysophospholipase L2 (2-acylglycerophosphotidate, n-C16:1) | H2O + 2-hexadec-9-enoyl-sn-glycerol 3-phosphate <-> 2 H+ + Glycerol-3-phosphate + hexadecenoate | cytosol | 3.1.1.5 | bin25.fa_assembly.RAST.CDS.1078 | -
rxn08820_c0: Lysophospholipase L2 (2-acylglycerophosphotidate, n-C16:0) | H2O + 2-hexadecanoyl-sn-glycerol 3-phosphate <-> 2 H+ + Glycerol-3-phosphate + Palmitate | cytosol | 3.1.1.5 | bin25.fa_assembly.RAST.CDS.1078 | -
rxn08818_c0: Lysophospholipase L2 (2-acylglycerophosphotidate, n-C14:0) | H2O + 2-tetradecanoyl-sn-glycerol 3-phosphate <-> 2 H+ + Glycerol-3-phosphate + Myristic acid | cytosol | 3.1.1.5 | bin25.fa_assembly.RAST.CDS.1078 | -
rxn08800_c0: Lysophospholipase L1 (2-acylglycerophosphotidate, n-C16:1) (periplasm) | H2O + 1-hexadec-9-enoyl-sn-glycerol 3-phosphate <-> 2 H+ + Glycerol-3-phosphate + hexadecenoate | cytosol | 3.1.1.5 | bin25.fa_assembly.RAST.CDS.1078 | -
rxn08797_c0: Lysophospholipase L1 (2-acylglycerophosphotidate, n-C14:0) (periplasm) | H2O + 1-tetradecanoyl-sn-glycerol 3-phosphate <-> H+ + Glycerol-3-phosphate + Myristic acid | cytosol | 3.1.1.5 | bin25.fa_assembly.RAST.CDS.1078 | -
rxn09113_c0: Phosphatidylglycerol synthase (n-C18:0) | Glycerol-3-phosphate + CDP-1,2-dioctadecanoylglycerol -> CMP + Phosphatidylglycerophosphate dioctadecanoyl | cytosol | 2.7.8.5 | - | -
rxn09106_c0: phosphatidylglycerol phosphate phosphatase (n-C18:0) | Phosphatidylglycerophosphate dioctadecanoyl + H2O -> Phosphate + H+ + Phosphatidylglycerol dioctadecanoyl | cytosol | 3.1.3.27 | - | -
rxn08839_c0: Lysophospholipase L2 (2-acylglycerophosphoethanolamine, n-C14:0) | H2O + 2-Acyl-sn-glycero-3-phosphoethanolamine tetradecanoyl <-> H+ + Glycerophosphoethanolamine + Myristic acid | cytosol | 3.1.1.5 | bin25.fa_assembly.RAST.CDS.1078 | -
rxn08844_c0: Lysophospholipase L2 (2-acylglycerophosphoethanolamine, n-C18:1) | H2O + 2-Acyl-sn-glycero-3-phosphoethanolamine octadec-11-enoyl <-> H+ + Glycerophosphoethanolamine + octadecenoate | cytosol | 3.1.1.5 | bin25.fa_assembly.RAST.CDS.1078 | -
rxn08843_c0: Lysophospholipase L2 (2-acylglycerophosphoethanolamine, n-C18:0) | H2O + 2-Acyl-sn-glycero-3-phosphoethanolamine (n-C18:0) <-> H+ + Glycerophosphoethanolamine + ocdca | cytosol | 3.1.1.5 | bin25.fa_assembly.RAST.CDS.1078 | -
rxn08804_c0: Lysophospholipase L1 (2-acylglycerophosphoethanolamine, n-C14:0) (periplasm) | H2O + 1-Acyl-sn-glycero-3-phosphoethanolamine tetradecanoyl <-> H+ + Glycerophosphoethanolamine + Myristic acid | cytosol | 3.1.1.5 | bin25.fa_assembly.RAST.CDS.1078 | -
rxn08803_c0: Lysophospholipase L1 (2-acylglycerophosphoethanolamine, n-C12:0) (periplasm) | H2O + 1-Acyl-sn-glycero-3-phosphoethanolamine dodecanoyl <-> H+ + Glycerophosphoethanolamine + ddca | cytosol | 3.1.1.5 | bin25.fa_assembly.RAST.CDS.1078 | -
rxn08806_c0: Lysophospholipase L1 (2-acylglycerophosphoethanolamine, n-C16:0) (periplasm) | H2O + 1-Acyl-sn-glycero-3-phosphoethanolamine hexadecanoyl <-> H+ + Palmitate + Glycerophosphoethanolamine | cytosol | 3.1.1.5 | bin25.fa_assembly.RAST.CDS.1078 | -
rxn07963_c0: 2-acyl-glycerophospho-glycerol acyltransferase (n-C16:0) | ATP + Palmitate + 2-Acyl-sn-glycero-3-phosphoglycerol hexadecanoyl -> PPi + AMP + H+ + Phosphatidylglycerol dihexadecanoyl | cytosol | 2.3.1.40 | bin25.fa_assembly.RAST.CDS.2164_mRNA and bin25.fa_assembly.RAST.CDS.2164 | -
rxn07949_c0: 2-acyl-glycerophospho-ethanolamine acyltransferase (n-C16:0) | ATP + Palmitate + 2-Acyl-sn-glycero-3-phosphoethanolamine (n-C16:0) -> PPi + AMP + H+ + phosphatidylethanolamine dihexadecanoyl | cytosol | 2.3.1.40 | bin25.fa_assembly.RAST.CDS.2164_mRNA and bin25.fa_assembly.RAST.CDS.2164 | -
rxn08813_c0: Lysophospholipase L1 (2-acylglycerophosphoglycerol, n-C16:0) (periplasm) | H2O + 1-Acyl-sn-glycero-3-phosphoglycerol hexadecanoyl <-> H+ + Palmitate + Glycerophosphoglycerol | cytosol | 3.1.1.5 | bin25.fa_assembly.RAST.CDS.1078 | -
rxn08848_c0: Lysophospholipase L2 (2-acylglycerophosphoglycerol, n-C16:0) | H2O + 2-Acyl-sn-glycero-3-phosphoglycerol hexadecanoyl <-> H+ + Palmitate + Glycerophosphoglycerol | cytosol | 3.1.1.5 | bin25.fa_assembly.RAST.CDS.1078 | -
rxn08814_c0: Lysophospholipase L1 (2-acylglycerophosphoglycerol, n-C16:1) (periplasm) | H2O + 1-Acyl-sn-glycero-3-phosphoglycerol hexadec-9-enoyl <-> H+ + Glycerophosphoglycerol + hexadecenoate | cytosol | 3.1.1.5 | bin25.fa_assembly.RAST.CDS.1078 | -
rxn08845_c0: Lysophospholipase L2 (2-acylglycerophosphoglycerol, n-C12:0) | H2O + 2-Acyl-sn-glycero-3-phosphoglycerol dodecanoyl <-> H+ + ddca + Glycerophosphoglycerol | cytosol | 3.1.1.5 | bin25.fa_assembly.RAST.CDS.1078 | -
rxn08810_c0: Lysophospholipase L1 (2-acylglycerophosphoglycerol, n-C12:0) (periplasm) | H2O + 1-Acyl-sn-glycero-3-phosphoglycerol dodecanoyl <-> H+ + ddca + Glycerophosphoglycerol | cytosol | 3.1.1.5 | bin25.fa_assembly.RAST.CDS.1078 | -
rxn08815_c0: Lysophospholipase L1 (2-acylglycerophosphoglycerol, n-C18:0) (periplasm) | H2O + 1-Acyl-sn-glycero-3-phosphoglycerol octadecanoyl <-> H+ + ocdca + Glycerophosphoglycerol | cytosol | 3.1.1.5 | bin25.fa_assembly.RAST.CDS.1078 | -
rxn07951_c0: 2-acyl-glycerophospho-ethanolamine acyltransferase (n-C18:0) | ATP + ocdca + 2-Acyl-sn-glycero-3-phosphoethanolamine (n-C18:0) -> PPi + AMP + H+ + phosphatidylethanolamine dioctadecanoyl | cytosol | 2.3.1.40 | bin25.fa_assembly.RAST.CDS.2164_mRNA and bin25.fa_assembly.RAST.CDS.2164 | -
rxn07965_c0: 2-acyl-glycerophospho-glycerol acyltransferase (n-C18:0) | ATP + ocdca + 2-Acyl-sn-glycero-3-phosphoglycerol octadecanoyl -> PPi + AMP + H+ + Phosphatidylglycerol dioctadecanoyl | cytosol | 2.3.1.40 | bin25.fa_assembly.RAST.CDS.2164_mRNA and bin25.fa_assembly.RAST.CDS.2164 | -
rxn08850_c0: Lysophospholipase L2 (2-acylglycerophosphoglycerol, n-C18:0) | H2O + 2-Acyl-sn-glycero-3-phosphoglycerol octadecanoyl <-> H+ + ocdca + Glycerophosphoglycerol | cytosol | 3.1.1.5 | bin25.fa_assembly.RAST.CDS.1078 | -
rxn08812_c0: Lysophospholipase L1 (2-acylglycerophosphoglycerol, n-C14:1) (periplasm) | H2O + 1-Acyl-sn-glycero-3-phosphoglycerol tetradec-7-enoyl <-> H+ + Glycerophosphoglycerol + tetradecenoate | cytosol | 3.1.1.5 | bin25.fa_assembly.RAST.CDS.1078 | -
rxn08846_c0: Lysophospholipase L2 (2-acylglycerophosphoglycerol, n-C14:0) | H2O + 2-Acyl-sn-glycero-3-phosphoglycerol tetradecanoyl <-> H+ + Glycerophosphoglycerol + Myristic acid | cytosol | 3.1.1.5 | bin25.fa_assembly.RAST.CDS.1078 | -
rxn08851_c0: Lysophospholipase L2 (2-acylglycerophosphoglycerol, n-C18:1) | H2O + 2-Acyl-sn-glycero-3-phosphoglycerol octadec-11-enoyl <-> H+ + Glycerophosphoglycerol + octadecenoate | cytosol | 3.1.1.5 | bin25.fa_assembly.RAST.CDS.1078 | -
rxn08811_c0: Lysophospholipase L1 (2-acylglycerophosphoglycerol, n-C14:0) (periplasm) | H2O + 1-Acyl-sn-glycero-3-phosphoglycerol tetradecanoyl <-> H+ + Glycerophosphoglycerol + Myristic acid | cytosol | 3.1.1.5 | bin25.fa_assembly.RAST.CDS.1078 | -
rxn08816_c0: Lysophospholipase L1 (2-acylglycerophosphoglycerol, n-C18:1) (periplasm) | H2O + 1-Acyl-sn-glycero-3-phosphoglycerol octadec-11-enoyl <-> H+ + Glycerophosphoglycerol + octadecenoate | cytosol | 3.1.1.5 | bin25.fa_assembly.RAST.CDS.1078 | -
rxn08849_c0: Lysophospholipase L2 (2-acylglycerophosphoglycerol, n-C16:1) | H2O + 2-Acyl-sn-glycero-3-phosphoglycerol hexadec-9-enoyl <-> H+ + Glycerophosphoglycerol + hexadecenoate | cytosol | 3.1.1.5 | bin25.fa_assembly.RAST.CDS.1078 | -
rxn07964_c0: 2-acyl-glycerophospho-glycerol acyltransferase (n-C16:1) | ATP + hexadecenoate + 2-Acyl-sn-glycero-3-phosphoglycerol hexadec-9-enoyl -> PPi + AMP + H+ + Phosphatidylglycerol dihexadec-9-enoyl | cytosol | 2.3.1.40 | bin25.fa_assembly.RAST.CDS.2164_mRNA and bin25.fa_assembly.RAST.CDS.2164 | -
rxn08842_c0: Lysophospholipase L2 (2-acylglycerophosphoethanolamine, n-C16:1) | H2O + 2-Acyl-sn-glycero-3-phosphoethanolamine hexadec-9-enoyl <-> H+ + Glycerophosphoethanolamine + hexadecenoate | cytosol | 3.1.1.5 | bin25.fa_assembly.RAST.CDS.1078 | -
rxn08805_c0: Lysophospholipase L1 (2-acylglycerophosphoethanolamine, n-C14:1) (periplasm) | H2O + 1-Acyl-sn-glycero-3-phosphoethanolamine tetradec-7-enoyl <-> H+ + Glycerophosphoethanolamine + tetradecenoate | cytosol | 3.1.1.5 | bin25.fa_assembly.RAST.CDS.1078 | -
rxn07948_c0: 2-acyl-glycerophospho-ethanolamine acyltransferase (n-C14:1) | ATP + tetradecenoate + 2-Acyl-sn-glycero-3-phosphoethanolamine tetradec-7-enoyl -> PPi + AMP + H+ + phosphatidylethanolamine ditetradec-7-enoyl | cytosol | 2.3.1.40 | bin25.fa_assembly.RAST.CDS.2164_mRNA and bin25.fa_assembly.RAST.CDS.2164 | -
rxn07966_c0: 2-acyl-glycerophospho-glycerol acyltransferase (n-C18:1) | ATP + octadecenoate + 2-Acyl-sn-glycero-3-phosphoglycerol octadec-11-enoyl -> PPi + AMP + H+ + Phosphatidylglycerol dioctadec-11-enoyl | cytosol | 2.3.1.40 | bin25.fa_assembly.RAST.CDS.2164_mRNA and bin25.fa_assembly.RAST.CDS.2164 | -
rxn07952_c0: 2-acyl-glycerophospho-ethanolamine acyltransferase (n-C18:1) | ATP + octadecenoate + 2-Acyl-sn-glycero-3-phosphoethanolamine octadec-11-enoyl -> PPi + AMP + H+ + phosphatidylethanolamine dioctadec-11-enoyl | cytosol | 2.3.1.40 | bin25.fa_assembly.RAST.CDS.2164_mRNA and bin25.fa_assembly.RAST.CDS.2164 | -
rxn08084_c0: 1-tetradecanoyl-sn-glycerol 3-phosphate O-acyltransferase (n-C14:0) | H+ + Myristoyl-ACP + 1-tetradecanoyl-sn-glycerol 3-phosphate -> ACP + 1,2-ditetradecanoyl-sn-glycerol 3-phosphate | cytosol | 2.3.1.51 | bin25.fa_assembly.RAST.CDS.297 or (bin25.fa_assembly.RAST.CDS.277_mRNA and bin25.fa_assembly.RAST.CDS.277) | -
rxn08307_c0: CDP-diacylglycerol synthetase (n-C14:0) | CTP + 1,2-ditetradecanoyl-sn-glycerol 3-phosphate -> PPi + H+ + CDP-1,2-ditetradecanoylglycerol | cytosol | 2.7.7.41 | bin25.fa_assembly.RAST.CDS.1588_mRNA and bin25.fa_assembly.RAST.CDS.1588 | -
rxn09198_c0: Phosphatidylserine decarboxylase (n-C14:0) | 2 H+ + phosphatidylserine ditetradecanoyl -> CO2 + phosphatidylethanolamine ditetradecanoyl | cytosol | 4.1.1.65 | bin25.fa_assembly.RAST.CDS.1000_mRNA and bin25.fa_assembly.RAST.CDS.1000 | -
rxn08083_c0: 1-tetradecanoyl-sn-glycerol 3-phosphate O-acyltransferase (n-C12:0) | H+ + Dodecanoyl-ACP + 1-dodecanoyl-sn-glycerol 3-phosphate -> ACP + 1,2-didodecanoyl-sn-glycerol 3-phosphate | cytosol | 2.3.1.51 | bin25.fa_assembly.RAST.CDS.297 | -
rxn08306_c0: CDP-diacylglycerol synthetase (n-C12:0) | CTP + 1,2-didodecanoyl-sn-glycerol 3-phosphate -> PPi + H+ + CDP-1,2-didodecanoylglycerol | cytosol | 2.7.7.41 | bin25.fa_assembly.RAST.CDS.1588_mRNA and bin25.fa_assembly.RAST.CDS.1588 | -
rxn08086_c0: 1-hexadecanoyl-sn-glycerol 3-phosphate O-acyltransferase (n-C16:0) | H+ + Palmitoyl-ACP + 1-hexadecanoyl-sn-glycerol 3-phosphate -> ACP + 1,2-dihexadecanoyl-sn-glycerol 3-phosphate | cytosol | 2.3.1.51 | bin25.fa_assembly.RAST.CDS.297 | -
rxn08309_c0: CDP-diacylglycerol synthetase (n-C16:0) | CTP + 1,2-dihexadecanoyl-sn-glycerol 3-phosphate -> PPi + H+ + CDP-1,2-dihexadecanoylglycerol | cytosol | 2.7.7.41 | bin25.fa_assembly.RAST.CDS.1588_mRNA and bin25.fa_assembly.RAST.CDS.1588 | -
rxn08798_c0: Lysophospholipase L1 (2-acylglycerophosphotidate, n-C14:1) (periplasm) | H2O + 1-tetradec-7-enoyl-sn-glycerol 3-phosphate -> 2 H+ + Glycerol-3-phosphate + tetradecenoate | cytosol | 3.1.1.5 | bin25.fa_assembly.RAST.CDS.1078 | -
rxn09197_c0: Phosphatidylserine decarboxylase (n-C12:0) | 2 H+ + phosphatidylserine didodecanoyl -> CO2 + phosphatidylethanolamine didodecanoyl | cytosol | 4.1.1.65 | bin25.fa_assembly.RAST.CDS.1000_mRNA and bin25.fa_assembly.RAST.CDS.1000 | -
rxn09201_c0: Phosphatidylserine decarboxylase (n-C16:1) | 2 H+ + phosphatidylserine dihexadec-9-enoyl -> CO2 + phosphatidylethanolamine dihexadec-9enoyl | cytosol | 4.1.1.65 | bin25.fa_assembly.RAST.CDS.1000_mRNA and bin25.fa_assembly.RAST.CDS.1000 | -
rxn08085_c0: 1-tetradec-7-enoyl-sn-glycerol 3-phosphate O-acyltransferase (n-C14:1) | H+ + Tetradecenoyl-ACP + 1-tetradec-7-enoyl-sn-glycerol 3-phosphate -> ACP + 1,2-ditetradec-7-enoyl-sn-glycerol 3-phosphate | cytosol | 2.3.1.51 | bin25.fa_assembly.RAST.CDS.297 | -
rxn08308_c0: CDP-diacylglycerol synthetase (n-C14:1) | CTP + 1,2-ditetradec-7-enoyl-sn-glycerol 3-phosphate -> PPi + H+ + CDP-1,2-ditetradec-7-enoylglycerol | cytosol | 2.7.7.41 | bin25.fa_assembly.RAST.CDS.1588_mRNA and bin25.fa_assembly.RAST.CDS.1588 | -
rxn08847_c0: Lysophospholipase L2 (2-acylglycerophosphoglycerol, n-C14:1) | H2O + 2-Acyl-sn-glycero-3-phosphoglycerol tetradec-7-enoyl -> H+ + Glycerophosphoglycerol + tetradecenoate | cytosol | 3.1.1.5 | bin25.fa_assembly.RAST.CDS.1078 | -
rxn08089_c0: 1-octadec-7-enoyl-sn-glycerol 3-phosphate O-acyltransferase (n-C18:1) | H+ + Octadecenoyl-ACP + 1-octadec-11-enoyl-sn-glycerol 3-phosphate -> ACP + 1,2-dioctadec-11-enoyl-sn-glycerol 3-phosphate | cytosol | 2.3.1.51 | bin25.fa_assembly.RAST.CDS.297 or (bin25.fa_assembly.RAST.CDS.277_mRNA and bin25.fa_assembly.RAST.CDS.277) | -
rxn08312_c0: CDP-diacylglycerol synthetase (n-C18:1) | CTP + 1,2-dioctadec-11-enoyl-sn-glycerol 3-phosphate -> PPi + H+ + CDP-1,2-dioctadec-11-enoylglycerol | cytosol | 2.7.7.41 | bin25.fa_assembly.RAST.CDS.1588_mRNA and bin25.fa_assembly.RAST.CDS.1588 | -
rxn09200_c0: Phosphatidylserine decarboxylase (n-C16:0) | 2 H+ + phosphatidylserine dihexadecanoyl -> CO2 + phosphatidylethanolamine dihexadecanoyl | cytosol | 4.1.1.65 | bin25.fa_assembly.RAST.CDS.1000_mRNA and bin25.fa_assembly.RAST.CDS.1000 | -
rxn08840_c0: Lysophospholipase L2 (2-acylglycerophosphoethanolamine, n-C14:1) | H2O + 2-Acyl-sn-glycero-3-phosphoethanolamine tetradec-7-enoyl -> H+ + Glycerophosphoethanolamine + tetradecenoate | cytosol | 3.1.1.5 | bin25.fa_assembly.RAST.CDS.1078 | -
rxn08088_c0: 1-octadecanoyl-sn-glycerol 3-phosphate O-acyltransferase (n-C18:0) | 2 H+ + Octadecanoyl-ACP + 1-octadecanoyl-sn-glycerol 3-phosphate -> ACP + 1,2-dioctadecanoyl-sn-glycerol 3-phosphate | cytosol | 2.3.1.51 | bin25.fa_assembly.RAST.CDS.297 | -
rxn08311_c0: CDP-diacylglycerol synthetase (n-C18:0) | CTP + 1,2-dioctadecanoyl-sn-glycerol 3-phosphate -> PPi + H+ + CDP-1,2-dioctadecanoylglycerol | cytosol | 2.7.7.41 | bin25.fa_assembly.RAST.CDS.1588_mRNA and bin25.fa_assembly.RAST.CDS.1588 | -
rxn09210_c0: Phosphatidylserine syntase (n-C18:0) | L-Serine + CDP-1,2-dioctadecanoylglycerol -> CMP + 2 H+ + phosphatidylserine dioctadecanoyl | cytosol | 2.7.8.8 | - | -
rxn09202_c0: Phosphatidylserine decarboxylase (n-C18:0) | 2 H+ + phosphatidylserine dioctadecanoyl -> CO2 + phosphatidylethanolamine dioctadecanoyl | cytosol | 4.1.1.65 | bin25.fa_assembly.RAST.CDS.1000_mRNA and bin25.fa_assembly.RAST.CDS.1000 | -
rxn08087_c0: 1-hexadec-7-enoyl-sn-glycerol 3-phosphate O-acyltransferase (n-C16:1) | H+ + Hexadecenoyl-ACP + 1-hexadec-9-enoyl-sn-glycerol 3-phosphate -> ACP + 1,2-dihexadec-9-enoyl-sn-glycerol 3-phosphate | cytosol | 2.3.1.51 | bin25.fa_assembly.RAST.CDS.297 | -
rxn08310_c0: CDP-diacylglycerol synthetase (n-C16:1) | CTP + 1,2-dihexadec-9-enoyl-sn-glycerol 3-phosphate -> PPi + H+ + CDP-1,2-dihexadec-9-enoylglycerol | cytosol | 2.7.7.41 | bin25.fa_assembly.RAST.CDS.1588_mRNA and bin25.fa_assembly.RAST.CDS.1588 | -
rxn08808_c0: Lysophospholipase L1 (2-acylglycerophosphoethanolamine, n-C18:0) (periplasm) | H2O + H+ + L-2-Lysophosphatidylethanolamine -> Glycerophosphoethanolamine + ocdca | cytosol | 3.1.1.5 | bin25.fa_assembly.RAST.CDS.1078 | -
rxn09199_c0: Phosphatidylserine decarboxylase (n-C14:1) | 2 H+ + phosphatidylserine ditetradec-7-enoyl -> CO2 + phosphatidylethanolamine ditetradec-7-enoyl | cytosol | 4.1.1.65 | bin25.fa_assembly.RAST.CDS.1000_mRNA and bin25.fa_assembly.RAST.CDS.1000 | -
rxn08819_c0: Lysophospholipase L2 (2-acylglycerophosphotidate, n-C14:1) | H2O + 2-tetradec-7-enoyl-sn-glycerol 3-phosphate -> 2 H+ + Glycerol-3-phosphate + tetradecenoate | cytosol | 3.1.1.5 | bin25.fa_assembly.RAST.CDS.1078 | -
rxn09203_c0: Phosphatidylserine decarboxylase (n-C18:1) | 2 H+ + phosphatidylserine dioctadec-11-enoyl -> CO2 + phosphatidylethanolamine dioctadec-11-enoyl | cytosol | 4.1.1.65 | bin25.fa_assembly.RAST.CDS.1000_mRNA and bin25.fa_assembly.RAST.CDS.1000 | -

Genes: bin25.fa_assembly.RAST.CDS.2164_mRNA, bin25.fa_assembly.RAST.CDS.2164, bin25.fa_assembly.RAST.CDS.1078, bin25.fa_assembly.RAST.CDS.297, bin25.fa_assembly.RAST.CDS.277_mRNA, bin25.fa_assembly.RAST.CDS.277, bin25.fa_assembly.RAST.CDS.1588_mRNA, bin25.fa_assembly.RAST.CDS.1588, bin25.fa_assembly.RAST.CDS.1000_mRNA, bin25.fa_assembly.RAST.CDS.1000